One subsystem of Lactobacillus aquaticus DSM 21051 (Tjmoutinho/Lactobacillus), a genome-scale metabolic model of Liquorilactobacillus aquaticus DSM 21051: 3 reactions and 5 genes.
The model file names no subsystems; reactions are grouped by the subsystem or pathway that their identifiers have in BiGG, VMH, KEGG or MetaCyc, so a group may be only a fragment of its pathway.

1. ATP:D-fructose-6-phosphate 1-phosphotransferase, EC 2.7.1.11
   ATP + D-fructose-6-phosphate ⇌ ADP + H+ + D-fructose-1,6-bisphosphate  (cytosol)
   Genes: 1423725_._3_._peg_._664 or 1423725_._3_._peg_._1219

2. D-Fructose-1,6-bisphosphate 1-phosphohydrolase, EC 3.1.3.11
   H2O + D-fructose-1,6-bisphosphate → Phosphate + D-fructose-6-phosphate  (cytosol)
   Genes: 1423725_._3_._peg_._242 or 1423725_._3_._peg_._1791

3. D-fructose-1,6-bisphosphate D-glyceraldehyde-3-phosphate-lyase (glycerone-phosphate-forming), EC 4.1.2.13
   D-fructose-1,6-bisphosphate ⇌ Glycerone-phosphate + Glyceraldehyde3-phosphate  (cytosol)
   Genes: 1423725_._3_._peg_._1804

Genes: 1423725_._3_._peg_._664, 1423725_._3_._peg_._1219, 1423725_._3_._peg_._242, 1423725_._3_._peg_._1791, 1423725_._3_._peg_._1804

Subsystem: Methane metabolism